Generated by homology with MetaCyc database (JunGeng/Microbiota-D3): L-methionine biosynthesis I
Organism: Streptococcus sp. M143
4 reactions and 4 genes.

1. homoserine O-succinyltransferase, EC 2.3.1.46
   L-homoserine + succinyl-CoA → CoA + O-succinyl-L-homoserine  (system)
   Genes: WP_001122727.1

2. cystathionine gamma-synthase;cystathionine gamma-lyase;O-succinylhomoserine(thiol)-lyase, EC 2.5.1.48
   L-cysteine + O-succinyl-L-homoserine ⇌ L-cystathionine + H+ + succinate  (system)
   Genes: WP_000031983.1

3. cobalamin-independent homocysteine transmethylase;cobalamin-independent methionine synthase;5-methyltetrahydropteroyltriglutamate:homocysteine S-methyltransferase;homocysteine methyltransferase, EC 2.1.1.14
   5-methyltetrahydropteroyl tri-L-glutamate + L-homocysteine ⇌ tetrahydropteroyl tri-L-glutamate + L-methionine  (system)
   Genes: WP_000108239.1

4. 2-iminopropanoate deaminase, EC 3.5.99.10
   2-iminopropanoate + H2O → ammonium + pyruvate  (system)
   Genes: WP_001140427.1